iJN1463_naringeninB12 (ivanmm25/FLYCOP_tools): Reactions with no subsystem
Organism: Pseudomonas putida KT2440
22 reactions and 24 genes.

1. Catalase  periplasm (CATpp)
   2 Hydrogen peroxide => 2 H2O + O2  (periplasm)
   Genes: PP_0481 or PP_2887

2. Dihydromonapterin reductase (DHMPTRx)
   Dihydromonapterin + H+ + NADH => NAD+ + Tetrahydromonapterin  (cytosol)
   Genes: PP_2432

3. Acyl-CoA synthetase (7:0) (FACOAL_70(c))
   ATP + CoA + Heptanoate => AMP + Heptanoyl-COA + Diphosphate  (cytosol)
   Genes: PP_4549 or PP_4550

4. Carboxylic acid dissociation (H2CO3D2)
   H+ + Bicarbonate <=> Carbonic acid  (cytosol)
   Genes: PP_s0001

5. NADH peroxidase (NADHPO), EC 1.11.1.1
   H+ + Hydrogen peroxide + NADH => 2 H2O + NAD+  (cytosol)
   Genes: PP_2439 and PP_2440

6. Urate oxidase (URO(c))
   H2O + O2 + Urate => H+ + Hydrogen peroxide + 5-Hydroxyisourate  (cytosol)
   Genes: PP_3099

7. Hydroxyisourate hydrolase (HIUH(c))
   H2O + 5-Hydroxyisourate <=> 5-Hydroxy-2-oxo-4-ureido-2,5-dihydro-1H-imidazole-5-carboxylate  (cytosol)
   Genes: PP_4285

8. 5-Hydroxy-2-oxo-4-ureido-2,5-dihydro-1H-imidazole-5-carboxylate decarboxylase, spontaneous (5HPUDICDC(c))
   H+ + 5-Hydroxy-2-oxo-4-ureido-2,5-dihydro-1H-imidazole-5-carboxylate => Allantoin + CO2  (cytosol)
   Genes: PP_4287

9. L Aminoacid acyltransferase (MTSOXINACT)
   Acetyl-CoA + Methionine sulfoximine => CoA + H+ + N Acetylmethionine sulfoximine  (cytosol)
   Genes: PP_4846

10. L Phosphinothricin N acyltransferase (PPTRNACT)
   Acetyl-CoA + L Phosphinothricin => CoA + H+ + N Acetylphosphinothricin  (cytosol)
   Genes: PP_1924

11. Phosphoadenylyl selenate reductase  thioredoxin (ADSELR)
   3'-Phosphoadenylylselenate + Reduced thioredoxin => 2 H+ + Adenosine 3',5'-bisphosphate + Selenite + Oxidized thioredoxin  (cytosol)
   Genes: (PP_2328 and PP_5215) or (PP_2328 and PP_5069) or (PP_2328 and PP_0510)

12. Alcohol dehydrogenase  forward rxn  ethanol   acetaldehyde (ALCDpp)
   Ethanol + Pyrroloquinoline-quinone => Acetaldehyde + Reduced pyrroloquinoline-quinone  (periplasm)
   Genes: PP_2674

13. DsbC:glutathione thiotransferase (DSBCGT)
   Protein disulfide isomerase II (oxidized) + 2 Reduced glutathione => Protein disulfide isomerase II (reduced) + Oxidized glutathione  (periplasm)
   Genes: PP_1469

14. DsbD reductase (DSBDR)
   Fused thiol:disulfide interchange protein (oxidized) + Reduced thioredoxin => Fused thiol:disulfide interchange protein (reduced) + Oxidized thioredoxin  (cytosol)
   Genes: (PP_0561 and PP_5215) or (PP_0561 and PP_0510) or (PP_0561 and PP_5069) or (PP_4235 and PP_5215) or (PP_4235 and PP_0510) or (PP_4235 and PP_5069)

15. DsbG:glutathione thiotransferase (DSBGGT)
   Periplasmic disulfide isomerase/thiol-disulphide oxidase (oxidized) + 2 Reduced glutathione => Periplasmic disulfide isomerase/thiol-disulphide oxidase (reduced) + Oxidized glutathione  (periplasm)
   Genes: PP_4237

16. feruloyl coenzyme A synthetase AMP forming (AS_C_4CMCOAS_FR)
   Trans 4 Hydroxycinnamate + ATP + CoA => AMP + Diphosphate + 4 Coumaroyl CoA  (cytosol)

17. Chalcone synthase 1(Naringenin_chalcone) (AS_C_CHALS1_FR)
   3 H+ + 3 Malonyl CoA + 4 Coumaroyl CoA => 3 CO2 + 4 CoA + Naringenin_chalcone  (cytosol)

18. Chalcone isomerase 1 (Naringenin) (AS_CHALIS1_FR)
   Naringenin_chalcone => Naringenin  (cytosol)

19. Glutaredoxin reductase (GRXR), EC 1.8.4.2
   Glutaredoxin (oxidized) + 2 Reduced glutathione => Glutaredoxin (reduced) + Oxidized glutathione  (cytosol)
   Genes: PP_5054 or PP_2958

20. Phosphoadenylyl selenate reductase  glutaredoxin (ADSELR2)
   3'-Phosphoadenylylselenate + Glutaredoxin (reduced) => 2 H+ + Glutaredoxin (oxidized) + Adenosine 3',5'-bisphosphate + Selenite  (cytosol)
   Genes: (PP_2328 and PP_2958) or (PP_2328 and PP_5054)

21. malonyl-CoA thioesterase (MALONHY)
   H2O + Malonyl CoA => CoA + H+ + Malonate  (cytosol)

22. Acetyl-CoA:malonate CoA-synthetase (matB)
   ATP + CoA + Malonate => AMP + Malonyl CoA + Diphosphate  (cytosol)